One subsystem of AGORA 1.03 Eubacterium eligens ATCC 27750, a genome-scale metabolic model of Eubacterium eligens ATCC 27750: 25 reactions and 15 genes.

1. 4-amino-4-deoxychorismate synthase, EC 2.6.1.85
   chorismate + L-glutamine → 4-amino-4-deoxychorismate + L-glutamate(1-)  (cytosol)
   Genes: g.1895.peg.985

2. 4-aminobenzoate synthase, EC 4.1.3.38
   4-amino-4-deoxychorismate → 4-Aminobenzoate + proton + pyruvate  (cytosol)

3. dihydropteroate synthase
   2-Amino-4-hydroxy-6-hydroxymethyl-7,8-dihydropteridine + 4-Aminobenzoate → Dihydropteroate + Water  (cytosol)

4. dihydrofolate synthase, EC 6.3.2.12, 6.3.2.17
   ATP + Dihydropteroate + L-glutamate(1-) → ADP + 7,8-Dihydrofolate + proton + hydrogenphosphate  (cytosol)
   Genes: 515620.4.peg.1512

5. dihydrofolate reductase
   7,8-Dihydrofolate + Nicotinamide adenine dinucleotide phosphate ⇌ Folate + Nicotinamide adenine dinucleotide phosphate - reduced  (cytosol)
   Genes: g.1895.peg.300 or g.1895.peg.184

6. Dihydrofolate Reductase, EC 1.5.1.3
   7,8-Dihydrofolate + proton + Nicotinamide adenine dinucleotide phosphate - reduced ⇌ Nicotinamide adenine dinucleotide phosphate + 5,6,7,8-Tetrahydrofolate  (cytosol)
   Genes: 515620.4.peg.1198 or 515620.4.peg.1671

7. Folylpolyglutamate Synthetase
   ATP + 4 L-glutamate(1-) + 5,6,7,8-Tetrahydrofolate → pentaglutamyl folate (THF) + ADP + 3 Water + proton + hydrogenphosphate  (cytosol)
   Genes: 515620.4.peg.1512

8. TetrahydrofolateL-glutamate gamma-ligase (ADP-forming), EC 6.3.2.17
   ATP + L-glutamate(1-) + 5,6,7,8-Tetrahydrofolate → ADP + proton + hydrogenphosphate + Tetrahydrofolyl-[Glu](2)  (cytosol)
   Genes: g.1895.peg.510 and g.1895.peg.510

9. Formate-Tetrahydrofolate Ligase
   ATP + Formate + 5,6,7,8-Tetrahydrofolate → 10-Formyltetrahydrofolate + ADP + hydrogenphosphate  (cytosol)
   Genes: g.1895.peg.9

10. Folylpolyglutamate Synthetase (10Fthf)
   10-Formyltetrahydrofolate + ATP + 4 L-glutamate(1-) → 10-formyltetrahydrofolate-[Glu](5) + ADP + 3 Water + proton + hydrogenphosphate  (cytosol)
   Genes: g.1895.peg.510 and g.1895.peg.510

11. Methenyltetrahydrofolate Cyclohydrolase, EC 1.5.1.15, 3.5.4.9
   Water + 5,10-Methenyltetrahydrofolate ⇌ 10-Formyltetrahydrofolate + proton  (cytosol)
   Genes: g.1895.peg.9 or (g.1895.peg.1983 and g.1895.peg.1983)

12. Glutamate formiminotransferase (EC 2.1.2.5) @ Glutamate formyltransferase
   5-Formiminotetrahydrofolate + L-glutamate(1-) ⇌ N-Formimidoyl-L-glutamate + proton + 5,6,7,8-Tetrahydrofolate  (cytosol)
   Genes: g.1895.peg.2386

13. Glycine Cleavage System, EC 1.4.4.2, 1.8.1.4, 2.1.2.10
   Glycine + Nicotinamide adenine dinucleotide + 5,6,7,8-Tetrahydrofolate → carbon dioxide + 5,10-Methylenetetrahydrofolate + Nicotinamide adenine dinucleotide - reduced + Ammonium  (cytosol)
   Genes: g.1895.peg.2582

14. methylenetetrahydrofolate reductase NADPH2
   5-Methyltetrahydrofolate + Nicotinamide adenine dinucleotide phosphate ⇌ 2 proton + 5,10-Methylenetetrahydrofolate + Nicotinamide adenine dinucleotide phosphate - reduced  (cytosol)
   Genes: g.1895.peg.919

15. Methylenetetrahydrofolate Dehydrogenase (NADP), EC 1.5.1.5
   5,10-Methylenetetrahydrofolate + Nicotinamide adenine dinucleotide phosphate ⇌ 5,10-Methenyltetrahydrofolate + Nicotinamide adenine dinucleotide phosphate - reduced  (cytosol)
   Genes: g.1895.peg.1983 and g.1895.peg.1983

16. aminomethyltransferase
   5-formyltetrahydrofolate(2-) + proton ⇌ Water + 5,10-Methenyltetrahydrofolate  (cytosol)
   Genes: g.1895.peg.2582

17. Formiminotetrahydrofolate Cyclodeaminase (Ec 4.3.1.4)
   5-Formiminotetrahydrofolate + 2 proton ⇌ 5,10-Methenyltetrahydrofolate + Ammonium  (cytosol)
   Genes: g.1895.peg.1872

18. 5-Methyltetrahydrofolate:NAD+ Oxidoreductase / Ec:1.5.1.20
   5-Methyltetrahydrofolate + Nicotinamide adenine dinucleotide ⇌ 2 proton + 5,10-Methylenetetrahydrofolate + Nicotinamide adenine dinucleotide - reduced  (cytosol)
   Genes: g.1895.peg.919

19. alkaline phosphatase (Dihydroneopterin), EC 3.1.3.1
   7,8-dihydroneopterin 3-triphosphate(4-) + 3 Water → Dihydroneopterin + 2 proton + 3 hydrogenphosphate  (cytosol)

20. dihydroneopterin aldolase
   Dihydroneopterin → 2-Amino-4-hydroxy-6-hydroxymethyl-7,8-dihydropteridine + glycolaldehyde  (cytosol)

21. 5-Formethyltetrahydrofolate Cyclo-Ligase, EC 6.3.3.2
   5-formyltetrahydrofolate(2-) + ATP → ADP + 5,10-Methenyltetrahydrofolate + hydrogenphosphate  (cytosol)
   Genes: g.1895.peg.2054

22. GTP 7, 8-8, 9-Dihydrolase, EC 3.5.4.16
   GTP + Water → Formamidopyrimidine nucleoside triphosphate  (cytosol)
   Genes: g.1895.peg.1824

23. Formamidopyrimidine Nucleoside Triphosphate 7, 8-8, 9-Dihydrolase, EC 3.5.4.16
   Formamidopyrimidine nucleoside triphosphate + Water → 2,5-Diaminopyrimidine nucleoside triphosphate + Formate + proton  (cytosol)
   Genes: g.1895.peg.1824

24. GTP 7, 8-8, 9-Dihydrolase, EC 3.5.4.16
   2,5-Diaminopyrimidine nucleoside triphosphate → 2,5-Diamino-6-(5-triphosphoryl-3,4-trihydroxy-2-oxopentyl)- amino-4-oxopyrimidine  (cytosol)
   Genes: g.1895.peg.1824

25. 2-Amino-4-Hydroxy-6- (Erythro-1, 2, 3-Trihydroxypropyl) Dihydropteridine Triphosphate 7, 8-8, 9-Dihydrolase, EC 3.5.4.16
   7,8-dihydroneopterin 3-triphosphate(4-) + Water → 2,5-Diamino-6-(5-triphosphoryl-3,4-trihydroxy-2-oxopentyl)- amino-4-oxopyrimidine  (cytosol)
   Genes: g.1895.peg.1824

Subsystem: Folate metabolism